One subsystem of metaCyc (sthiele/pyasp), a genome-scale metabolic model of an organism or community that the file does not name: 4 reactions.
The model file names no subsystems; reactions are grouped by the subsystem or pathway that their identifiers have in BiGG, VMH, KEGG or MetaCyc, so a group may be only a fragment of its pathway.

- oxygen: O2 + pyridoxine: C8H11NO3 ⇌ hydrogen peroxide: H2O2 + pyridoxal: C8H9NO3 in the CCO-CYTOSOL. Pyridoxine:oxygen oxidoreductase (deaminating), no gene assigned.
- NAD+: C21H26N7O14P2 + pyridoxal: C8H9NO3 ⇌ H+: H + NADH: C21H27N7O14P2 + 4-pyridoxolactone: C8H7NO3 in the CCO-CYTOSOL. Pyridoxal:NAD+ 4-oxidoreductase, no gene assigned.
- 5-formyl-3-hydroxy-2-methylpyidine-4-carboxylate: C8H9NO4 + H2O: H2O ⇌ 6 H+: H + 3-hydroxy-2-methylpyridine-4,5-dicarboxylate: C8H5NO5 in the CCO-CYTOSOL. RXN-8756, no gene assigned.
- H+: H + 4-pyridoxate: C8H8NO4 ⇌ 5-formyl-3-hydroxy-2-methylpyidine-4-carboxylate: C8H9NO4 in the CCO-CYTOSOL. RXN-8757, no gene assigned.

Subsystem: vitamin B6 degradation